A KEGG organism pathway
Organism: Pantoea ananatis AJ13355 (Prokaryotes > Bacteria > Enterobacteria > Pantoea)
Genes are placed on KEGG's reference pathway by orthology. The organism may not use every step.

[Reaction sequence 1]
1) L-Arginine => N2-Succinyl-L-arginine. Succinyl-CoA + L-Arginine <=> CoA + N2-Succinyl-L-arginine (R00832, EC 2.3.1.109). Catalysed by arginine N-succinyltransferase: astA (PAJ_1025).
2) N2-Succinyl-L-arginine => N2-Succinyl-L-ornithine. N2-Succinyl-L-arginine + 2 H2O <=> N2-Succinyl-L-ornithine + CO2 + 2 Ammonia (R04189, EC 3.5.3.23). Catalysed by succinylarginine dihydrolase: astB (PAJ_1027).
3) N2-Succinyl-L-ornithine => N-Succinyl-L-glutamate 5-semialdehyde. N2-Succinyl-L-ornithine + 2-Oxoglutarate <=> N-Succinyl-L-glutamate 5-semialdehyde + L-Glutamate (R04217, EC 2.6.1.81). Catalysed by succinylornithine aminotransferase: argM (PAJ_1024).
4) N-Succinyl-L-glutamate 5-semialdehyde => N-Succinyl-L-glutamate. N-Succinyl-L-glutamate 5-semialdehyde + NAD+ + H2O <=> N-Succinyl-L-glutamate + NADH + H+ (R05049, EC 1.2.1.71). Catalysed by succinylglutamic semialdehyde dehydrogenase: astD (PAJ_1026).
5) N-Succinyl-L-glutamate => L-Glutamate. N-Succinyl-L-glutamate + H2O <=> L-Glutamate + Succinate (R00411, EC 3.5.1.96). Catalysed by succinylglutamate desuccinylase: astE (PAJ_1028).

[Reaction sequence 2]
1) L-Arginine => Agmatine. L-Arginine <=> Agmatine + CO2 (R00566, EC 4.1.1.19). Catalysed by arginine decarboxylase: speA (PAJ_2436).
2) Agmatine => Putrescine. Agmatine + H2O <=> Putrescine + Urea (R01157, EC 3.5.3.11). Catalysed by agmatinase: speB (PAJ_2435).
3) New starting compound: S-Adenosyl-L-methionine => S-Adenosylmethioninamine. S-Adenosyl-L-methionine + H+ <=> S-Adenosylmethioninamine + CO2 (R00178, EC 4.1.1.50). Catalysed by S-adenosylmethionine decarboxylase: speD (PAJ_0103).
4) S-Adenosylmethioninamine + Putrescine => Spermidine. S-Adenosylmethioninamine + Putrescine <=> 5'-Methylthioadenosine + Spermidine (R01920, EC 2.5.1.16). Catalysed by spermidine synthase: speE (PAJ_0104).

[Reaction sequence 3]
1) L-Glutamate => L-Glutamyl 5-phosphate. ATP + L-Glutamate <=> ADP + L-Glutamyl 5-phosphate (R00239, EC 2.7.2.11). Catalysed by glutamate 5-kinase: proB (PAJ_0227).
2) L-Glutamyl 5-phosphate => L-Glutamate 5-semialdehyde. L-Glutamate 5-semialdehyde + Orthophosphate + NADP+ <=> L-Glutamyl 5-phosphate + NADPH + H+ (R03313, EC 1.2.1.41). Catalysed by glutamate-5-semialdehyde dehydrogenase: proA (PAJ_0228).
3) L-Glutamate 5-semialdehyde <=> (S)-1-Pyrroline-5-carboxylate. L-Glutamate 5-semialdehyde <=> (S)-1-Pyrroline-5-carboxylate + H2O (R03314). Non-enzymatic.
4) (S)-1-Pyrroline-5-carboxylate <=> L-Proline. L-Proline + NADP+ <=> (S)-1-Pyrroline-5-carboxylate + NADPH + H+ (R01251, EC 1.5.1.2). Catalysed by pyrroline-5-carboxylate reductase: proC (PAJ_0267).

[Reaction sequence 4]
1) L-Proline => (S)-1-Pyrroline-5-carboxylate. L-Proline + Quinone <=> (S)-1-Pyrroline-5-carboxylate + Hydroquinone (R01253, EC 1.5.5.2). Catalysed by RHH-type transcriptional regulator, proline utilization regulon repressor / proline dehydrogenase / delta 1-pyrroline-5-carboxylate dehydrogenase: putA (PAJ_1566).
2) (S)-1-Pyrroline-5-carboxylate <=> L-Glutamate 5-semialdehyde. L-Glutamate 5-semialdehyde <=> (S)-1-Pyrroline-5-carboxylate + H2O (R03314). Non-enzymatic.
3) L-Glutamate 5-semialdehyde => L-Glutamate. L-Glutamate 5-semialdehyde + NADP+ + H2O <=> L-Glutamate + NADPH + H+ (R13148, EC 1.2.1.88). Catalysed by RHH-type transcriptional regulator, proline utilization regulon repressor / proline dehydrogenase / delta 1-pyrroline-5-carboxylate dehydrogenase: putA.

[Reaction sequence 5 (genes listed for only part of it)]
1) Putrescine => gamma-L-Glutamylputrescine. ATP + L-Glutamate + Putrescine <=> ADP + Orthophosphate + gamma-L-Glutamylputrescine (R07414, EC 6.3.1.11). Catalysed by gamma-glutamylputrescine synthase: puuA (PAJ_1759).
2) gamma-L-Glutamylputrescine => gamma-Glutamyl-gamma-aminobutyraldehyde. gamma-L-Glutamylputrescine + H2O + Oxygen <=> gamma-Glutamyl-gamma-aminobutyraldehyde + Ammonia + Hydrogen peroxide (R07415, EC 1.4.3.-). Catalysed by gamma-glutamylputrescine oxidase: puuB (PAJ_1762).
3) gamma-Glutamyl-gamma-aminobutyraldehyde => 4-(L-gamma-Glutamylamino)butanoate. Reaction R07417 or R07418. No gene is listed for this step.
4) 4-(L-gamma-Glutamylamino)butanoate => 4-Aminobutanoate. 4-(L-gamma-Glutamylamino)butanoate + H2O <=> 4-Aminobutanoate + L-Glutamate (R07419, EC 3.5.1.94). Catalysed by gamma-glutamyl-gamma-aminobutyrate hydrolase: puuD (PAJ_1760).

[Further reactions]
* N4-Acetylaminobutanal => 4-Acetamidobutanoate. N4-Acetylaminobutanal + NAD+ + H2O <=> 4-Acetamidobutanoate + NADH + H+ (R05050, EC 1.2.1.3). Catalysed by aldehyde dehydrogenase (NAD+): aldA (PAJ_1274), betB (PAJ_1717).
* (S)-1-Pyrroline-5-carboxylate <=> L-Proline. L-Proline + NAD+ <=> (S)-1-Pyrroline-5-carboxylate + NADH + H+ (R01248, EC 1.5.1.2). Catalysed by pyrroline-5-carboxylate reductase: proC.
* L-Ornithine => Putrescine. L-Ornithine <=> Putrescine + CO2 (R00670, EC 4.1.1.17). Catalysed by ornithine decarboxylase: speC (PAJ_2464).
* 4-Aminobutyraldehyde => 4-Aminobutanoate. 4-Aminobutyraldehyde + NADP+ + H2O <=> 4-Aminobutanoate + NADPH + H+ (R01986, EC 1.2.1.3). Catalysed by aldehyde dehydrogenase (NAD+): aldA, betB.
* 4-Aminobutyraldehyde => 4-Aminobutanoate. 4-Aminobutyraldehyde + NAD+ + H2O <=> 4-Aminobutanoate + NADH + H+ (R02549, EC 1.2.1.3). Catalysed by aldehyde dehydrogenase (NAD+): aldA, betB.
* Putrescine => N-Acetylputrescine. Acetyl-CoA + Putrescine <=> CoA + N-Acetylputrescine (R01154, EC 2.3.1.57). Catalysed by diamine N-acetyltransferase: speG (PAJ_2258).
* Creatinine => N-Methylhydantoin. Creatinine + H2O <=> N-Methylhydantoin + Ammonia (R02922, EC 3.5.4.21). Catalysed by cytosine/creatinine deaminase: codA (PAJ_2886).
* L-Glutamate 5-semialdehyde => L-Glutamate. L-Glutamate 5-semialdehyde + NAD+ + H2O <=> L-Glutamate + NADH + H+ (R00245, EC 1.2.1.88). Catalysed by RHH-type transcriptional regulator, proline utilization regulon repressor / proline dehydrogenase / delta 1-pyrroline-5-carboxylate dehydrogenase: putA.
* (S)-1-Pyrroline-5-carboxylate => L-Glutamate. (S)-1-Pyrroline-5-carboxylate + NAD+ + 2 H2O <=> L-Glutamate + NADH + H+ (R00707, EC 1.2.1.88). Catalysed by RHH-type transcriptional regulator, proline utilization regulon repressor / proline dehydrogenase / delta 1-pyrroline-5-carboxylate dehydrogenase: putA.
* L-1-Pyrroline-3-hydroxy-5-carboxylate => Hydroxyproline. Hydroxyproline + NAD+ <=> L-1-Pyrroline-3-hydroxy-5-carboxylate + NADH + H+ (R03291, EC 1.5.1.2). Catalysed by pyrroline-5-carboxylate reductase: proC.
* L-1-Pyrroline-3-hydroxy-5-carboxylate => Hydroxyproline. Hydroxyproline + NADP+ <=> L-1-Pyrroline-3-hydroxy-5-carboxylate + NADPH + H+ (R03293, EC 1.5.1.2). Catalysed by pyrroline-5-carboxylate reductase: proC.
* L-4-Hydroxyglutamate semialdehyde => L-erythro-4-Hydroxyglutamate. L-erythro-4-Hydroxyglutamate + NADH + H+ <=> L-4-Hydroxyglutamate semialdehyde + NAD+ + H2O (R05051, EC 1.2.1.88). Catalysed by RHH-type transcriptional regulator, proline utilization regulon repressor / proline dehydrogenase / delta 1-pyrroline-5-carboxylate dehydrogenase: putA.
* L-erythro-4-Hydroxyglutamate => (4R)-4-Hydroxy-2-oxoglutarate. L-erythro-4-Hydroxyglutamate + 2-Oxoglutarate <=> (4R)-4-Hydroxy-2-oxoglutarate + L-Glutamate (R05052, EC 2.6.1.1). Catalysed by aspartate aminotransferase: aspC (PAJ_0692).
* L-1-Pyrroline-3-hydroxy-5-carboxylate => L-erythro-4-Hydroxyglutamate. L-1-Pyrroline-3-hydroxy-5-carboxylate + NAD+ + 2 H2O <=> L-erythro-4-Hydroxyglutamate + NADH + H+ (R04444, EC 1.2.1.88). Catalysed by RHH-type transcriptional regulator, proline utilization regulon repressor / proline dehydrogenase / delta 1-pyrroline-5-carboxylate dehydrogenase: putA.
* L-1-Pyrroline-3-hydroxy-5-carboxylate => L-erythro-4-Hydroxyglutamate. L-1-Pyrroline-3-hydroxy-5-carboxylate + NADP+ + 2 H2O <=> L-erythro-4-Hydroxyglutamate + NADPH + H+ (R04445, EC 1.2.1.88). Catalysed by RHH-type transcriptional regulator, proline utilization regulon repressor / proline dehydrogenase / delta 1-pyrroline-5-carboxylate dehydrogenase: putA.

[Compounds on the reference map, across all species]
Peptide; S-Adenosyl-L-methionine; Pyruvate; L-Glutamate; Glyoxylate; L-Arginine; L-Ornithine; Urea; Putrescine; L-Proline; Agmatine; Sarcosine; p-Coumaroyl-CoA; Creatine; Spermidine; 4-Aminobutanoate; Feruloyl-CoA; 5-Aminopentanoate; N-Carbamoylputrescine; L-Aspartate 4-semialdehyde; Nitric oxide; 4-Aminobutyraldehyde; Guanidinoacetate; Spermine; D-Proline; Creatinine; Homocarnosine; 1,3-Diaminopropane; 4-Guanidinobutanoate; N-Carbamoylsarcosine; 5-Amino-2-oxopentanoic acid; S-Adenosylmethioninamine; Hydroxyproline; L-Glutamate 5-semialdehyde; N-Acetyl-L-glutamate 5-semialdehyde; Nopaline; Phosphocreatine; N-Methylhydantoin; 4-Guanidinobutanal; N-Acetylputrescine; 4-Acetamidobutanoate; 4-Guanidinobutanamide; Phosphoguanidinoacetate; L-Glutamyl 5-phosphate; N2-Succinyl-L-arginine; Norspermidine; N2-Succinyl-L-ornithine; 1-Pyrroline-2-carboxylate; 5-Guanidino-2-oxopentanoate; (S)-1-Pyrroline-5-carboxylate; Octopine; L-1-Pyrroline-3-hydroxy-5-carboxylate; trans-3-Hydroxy-L-proline; N-Succinyl-L-glutamate; N-Succinyl-L-glutamate 5-semialdehyde; N(omega)-Hydroxyarginine; N4-Acetylaminobutanal; L-4-Hydroxyglutamate semialdehyde; L-Arginine phosphate; (4R)-4-Hydroxy-2-oxoglutarate; L-erythro-4-Hydroxyglutamate; Feruloylputrescine; gamma-L-Glutamylputrescine; gamma-Glutamyl-gamma-aminobutyraldehyde; 4-(L-gamma-Glutamylamino)butanoate; Carboxyspermidine; Carboxynorspermidine; p-Coumaroylputrescine; cis-3-Hydroxy-L-proline

Name of this pathway: Arginine and proline metabolism - Pantoea ananatis AJ13355
KEGG pathway paj00330
Class: Metabolism > Amino acid metabolism

[Modules complete in this genome]
* Polyamine biosynthesis, arginine => agmatine => putrescine => spermidine (M00133)
* Proline biosynthesis, glutamate => proline (M00015)
* Arginine succinyltransferase pathway, arginine => glutamate (M00879)
* Proline degradation, proline => glutamate (M00970)

[Related pathways]
* Citrate cycle (TCA cycle); Arginine biosynthesis; Alanine, aspartate and glutamate metabolism; Glycine, serine and threonine metabolism; Cysteine and methionine metabolism; Lysine degradation; beta-Alanine metabolism; D-Amino acid metabolism; Glutathione metabolism; Glyoxylate and dicarboxylate metabolism; Butanoate metabolism; Pantothenate and CoA biosynthesis
